Pathway: Metabolic pathways - Peptoniphilus equinus (part 1 of 3)
KEGG pathway pequ01100
Organism: Peptoniphilus equinus (Prokaryotes > Bacteria > other Bacillota > Peptoniphilus)
Derived from the reference map by orthology, which does not show that the pathway is active here.
Class: Pathway map

[UDP-MurNAc biosynthesis, Fru-6P => UDP-MurNAc (module M00995, complete in this genome)]
1. D-Fructose 6-phosphate <=> D-Glucosamine 6-phosphate. L-Glutamine + D-Fructose 6-phosphate <=> L-Glutamate + D-Glucosamine 6-phosphate (R00768, EC 2.6.1.16). Catalysed by glutamine---fructose-6-phosphate transaminase (isomerizing): glmS (O6R05_04080).
2. D-Glucosamine 6-phosphate <=> alpha-D-Glucosamine 1-phosphate. alpha-D-Glucosamine 1-phosphate <=> D-Glucosamine 6-phosphate (R02060, EC 5.4.2.10). Catalysed by phosphoglucosamine mutase: glmM (O6R05_01415).
3. alpha-D-Glucosamine 1-phosphate <=> N-Acetyl-alpha-D-glucosamine 1-phosphate. Acetyl-CoA + alpha-D-Glucosamine 1-phosphate <=> CoA + N-Acetyl-alpha-D-glucosamine 1-phosphate (R05332, EC 2.3.1.157). Catalysed by bifunctional UDP-N-acetylglucosamine pyrophosphorylase / glucosamine-1-phosphate N-acetyltransferase: glmU (O6R05_05725).
4. N-Acetyl-alpha-D-glucosamine 1-phosphate <=> UDP-N-acetyl-alpha-D-glucosamine. UTP + N-Acetyl-alpha-D-glucosamine 1-phosphate <=> Diphosphate + UDP-N-acetyl-alpha-D-glucosamine (R00416, EC 2.7.7.23). Catalysed by bifunctional UDP-N-acetylglucosamine pyrophosphorylase / glucosamine-1-phosphate N-acetyltransferase: glmU.
5. UDP-N-acetyl-alpha-D-glucosamine <=> UDP-N-acetyl-3-(1-carboxyvinyl)-D-glucosamine. Phosphoenolpyruvate + UDP-N-acetyl-alpha-D-glucosamine <=> UDP-N-acetyl-3-(1-carboxyvinyl)-D-glucosamine + Orthophosphate (R00660, EC 2.5.1.7). Catalysed by UDP-N-acetylglucosamine 1-carboxyvinyltransferase: murA (O6R05_00725).
6. UDP-N-acetyl-3-(1-carboxyvinyl)-D-glucosamine <=> UDP-N-acetylmuramate. UDP-N-acetylmuramate + NAD+ <=> UDP-N-acetyl-3-(1-carboxyvinyl)-D-glucosamine + NADH + H+ (R03191, EC 1.3.1.98). Catalysed by UDP-N-acetylmuramate dehydrogenase: murB (O6R05_02475). Alternatively: UDP-N-acetylmuramate + NADP+ <=> UDP-N-acetyl-3-(1-carboxyvinyl)-D-glucosamine + NADPH + H+ (R03192, EC 1.3.1.98). Catalysed by UDP-N-acetylmuramate dehydrogenase: murB.

[Glycolysis, core module involving three-carbon compounds (module M00002, complete in this genome)]
1. Glycerone phosphate <=> D-Glyceraldehyde 3-phosphate. D-Glyceraldehyde 3-phosphate <=> Glycerone phosphate (R01015, EC 5.3.1.1). Catalysed by triosephosphate isomerase (TIM): tpiA (O6R05_07390).
2. D-Glyceraldehyde 3-phosphate <=> 3-Phospho-D-glyceroyl phosphate. D-Glyceraldehyde 3-phosphate + Orthophosphate + NAD+ <=> 3-Phospho-D-glyceroyl phosphate + NADH + H+ (R01061, EC 1.2.1.12). Catalysed by glyceraldehyde 3-phosphate dehydrogenase (phosphorylating): gap (O6R05_07400).
3. 3-Phospho-D-glyceroyl phosphate <=> 3-Phospho-D-glycerate. ATP + 3-Phospho-D-glycerate <=> ADP + 3-Phospho-D-glyceroyl phosphate (R01512, EC 2.7.2.3). Catalysed by phosphoglycerate kinase: O6R05_07395.
4. 3-Phospho-D-glycerate <=> 2-Phospho-D-glycerate. 2-Phospho-D-glycerate <=> 3-Phospho-D-glycerate (R01518, EC 5.4.2.12). Catalysed by 2,3-bisphosphoglycerate-independent phosphoglycerate mutase: gpmI (O6R05_07385).
5. 2-Phospho-D-glycerate <=> Phosphoenolpyruvate. 2-Phospho-D-glycerate <=> Phosphoenolpyruvate + H2O (R00658, EC 4.2.1.11). Catalysed by enolase 1/2/3: eno (O6R05_07380).
6. Phosphoenolpyruvate <=> Pyruvate. ATP + Pyruvate <=> ADP + Phosphoenolpyruvate (R00200, EC 2.7.1.40). Catalysed by pyruvate kinase: pyk (O6R05_07210).

[Threonine biosynthesis, aspartate => homoserine => threonine (module M00018, complete in this genome)]
1. L-Aspartate <=> 4-Phospho-L-aspartate. ATP + L-Aspartate <=> ADP + 4-Phospho-L-aspartate (R00480, EC 2.7.2.4). Catalysed by aspartate kinase: O6R05_00820.
2. 4-Phospho-L-aspartate <=> L-Aspartate 4-semialdehyde. L-Aspartate 4-semialdehyde + Orthophosphate + NADP+ <=> 4-Phospho-L-aspartate + NADPH + H+ (R02291, EC 1.2.1.11). Catalysed by aspartate-semialdehyde dehydrogenase: O6R05_02385.
3. L-Aspartate 4-semialdehyde <=> L-Homoserine. L-Homoserine + NAD+ <=> L-Aspartate 4-semialdehyde + NADH + H+ (R01773, EC 1.1.1.3). Catalysed by homoserine dehydrogenase: O6R05_02390. Alternatively: L-Homoserine + NADP+ <=> L-Aspartate 4-semialdehyde + NADPH + H+ (R01775, EC 1.1.1.3). Catalysed by homoserine dehydrogenase: O6R05_02390.
4. L-Homoserine <=> O-Phospho-L-homoserine. ATP + L-Homoserine <=> ADP + O-Phospho-L-homoserine (R01771, EC 2.7.1.39). Catalysed by homoserine kinase: thrB (O6R05_04110).
5. O-Phospho-L-homoserine <=> L-Threonine. O-Phospho-L-homoserine + H2O <=> L-Threonine + Orthophosphate (R01466, EC 4.2.3.1). Catalysed by threonine synthase: thrC (O6R05_04115).

[Histidine degradation, histidine => N-formiminoglutamate => glutamate (module M00045, complete in this genome)]
1. L-Histidine <=> Urocanate. L-Histidine <=> Urocanate + Ammonia (R01168, EC 4.3.1.3). Catalysed by histidine ammonia-lyase: O6R05_00075, hutH (O6R05_06615).
2. Urocanate <=> 4-Imidazolone-5-propanoate. 4-Imidazolone-5-propanoate <=> Urocanate + H2O (R02914, EC 4.2.1.49). Catalysed by urocanate hydratase: O6R05_01150.
3. 4-Imidazolone-5-propanoate <=> N-Formimino-L-glutamate. 4-Imidazolone-5-propanoate + H2O <=> N-Formimino-L-glutamate (R02288, EC 3.5.2.7). Catalysed by imidazolonepropionase: hutI (O6R05_01155).
4. N-Formimino-L-glutamate <=> N-Formyl-L-glutamate. Reaction R02286. No gene is listed for this step.
5. N-Formyl-L-glutamate <=> L-Glutamate. Reaction R00525. No gene is listed for this step.
* Alternative to steps 4-5: N-Formimino-L-glutamate <=> L-Glutamate. N-Formimino-L-glutamate + H2O <=> L-Glutamate + Formamide (R02285, EC 3.5.3.8). Catalysed by formiminoglutamase: hutG (O6R05_07485). Alternatively: 5-Formiminotetrahydrofolate + L-Glutamate <=> Tetrahydrofolate + N-Formimino-L-glutamate (R02287, EC 2.1.2.5). Catalysed by glutamate formiminotransferase / 5-formyltetrahydrofolate cyclo-ligase: ftcD (O6R05_01160).

[Pentose phosphate pathway, non-oxidative phase, fructose-6P => ribose-5P (module M00007, complete in this genome)]
1. D-Fructose 6-phosphate + D-Glyceraldehyde 3-phosphate <=> D-Erythrose 4-phosphate + D-Xylulose 5-phosphate (R01067, EC 2.2.1.1). Catalysed by transketolase: tkt (O6R05_02665).
2. D-Erythrose 4-phosphate + D-Fructose 6-phosphate <=> Sedoheptulose 7-phosphate + D-Glyceraldehyde 3-phosphate. Sedoheptulose 7-phosphate + D-Glyceraldehyde 3-phosphate <=> D-Erythrose 4-phosphate + D-Fructose 6-phosphate (R08575, EC 2.2.1.2). Catalysed by transaldolase: fsa (O6R05_04270).
3. Sedoheptulose 7-phosphate + D-Glyceraldehyde 3-phosphate <=> D-Ribose 5-phosphate + D-Xylulose 5-phosphate (R01641, EC 2.2.1.1). Catalysed by transketolase: tkt.
4. D-Xylulose 5-phosphate <=> D-Ribulose 5-phosphate. D-Ribulose 5-phosphate <=> D-Xylulose 5-phosphate (R01529, EC 5.1.3.1). Catalysed by ribulose-phosphate 3-epimerase: rpe (O6R05_04355).
5. D-Ribulose 5-phosphate <=> D-Ribose 5-phosphate. D-Ribose 5-phosphate <=> D-Ribulose 5-phosphate (R01056, EC 5.3.1.6). Catalysed by ribose 5-phosphate isomerase B: rpiB (O6R05_02405).

[Coenzyme A biosynthesis, pantothenate => CoA (module M00120, complete in this genome)]
1. Pantothenate <=> D-4'-Phosphopantothenate. ATP + Pantothenate <=> ADP + D-4'-Phosphopantothenate (R03018, EC 2.7.1.33). Catalysed by type III pantothenate kinase: O6R05_00120, O6R05_02760.
2. D-4'-Phosphopantothenate <=> (R)-4'-Phosphopantothenoyl-L-cysteine. CTP + D-4'-Phosphopantothenate + L-Cysteine <=> CMP + Diphosphate + (R)-4'-Phosphopantothenoyl-L-cysteine (R04231, EC 6.3.2.5). Catalysed by phosphopantothenoylcysteine decarboxylase / phosphopantothenate---cysteine ligase: coaBC (O6R05_04405).
3. (R)-4'-Phosphopantothenoyl-L-cysteine <=> Pantetheine 4'-phosphate. (R)-4'-Phosphopantothenoyl-L-cysteine <=> Pantetheine 4'-phosphate + CO2 (R03269, EC 4.1.1.36). Catalysed by phosphopantothenoylcysteine decarboxylase / phosphopantothenate---cysteine ligase: coaBC.
4. Pantetheine 4'-phosphate <=> Dephospho-CoA. ATP + Pantetheine 4'-phosphate <=> Diphosphate + Dephospho-CoA (R03035, EC 2.7.7.3). Catalysed by pantetheine-phosphate adenylyltransferase: coaD (O6R05_06160).
5. Dephospho-CoA <=> CoA. ATP + Dephospho-CoA <=> ADP + CoA (R00130, EC 2.7.1.24). Catalysed by dephospho-CoA kinase: coaE (O6R05_04895).

[Galacturonate degradation, bacteria, galacturonate => pyruvate + glyceraldehyde-3P (module M00631, complete in this genome)]
1. D-Galacturonate <=> D-Tagaturonate (R01983, EC 5.3.1.12). Catalysed by glucuronate isomerase: uxaC (O6R05_02430).
2. D-Tagaturonate <=> D-Altronate. D-Altronate + NAD+ <=> D-Tagaturonate + NADH + H+ (R02555, EC 1.1.1.58). Catalysed by tagaturonate reductase: O6R05_02420.
3. D-Altronate <=> 2-Dehydro-3-deoxy-D-gluconate. D-Altronate <=> 2-Dehydro-3-deoxy-D-gluconate + H2O (R01540, EC 4.2.1.7). Catalysed by altronate hydrolase: O6R05_02425; altronate dehydratase small subunit: O6R05_07600; altronate dehydratase large subunit: O6R05_07605.
4. 2-Dehydro-3-deoxy-D-gluconate <=> 2-Dehydro-3-deoxy-6-phospho-D-gluconate. ATP + 2-Dehydro-3-deoxy-D-gluconate <=> ADP + 2-Dehydro-3-deoxy-6-phospho-D-gluconate (R01541, EC 2.7.1.45). Catalysed by 2-dehydro-3-deoxygluconokinase: O6R05_01225.
5. 2-Dehydro-3-deoxy-6-phospho-D-gluconate <=> Pyruvate + D-Glyceraldehyde 3-phosphate. 2-Dehydro-3-deoxy-6-phospho-D-gluconate <=> D-Glyceraldehyde 3-phosphate + Pyruvate (R05605, EC 4.1.2.14). Catalysed by 2-dehydro-3-deoxyphosphogluconate aldolase / (4S)-4-hydroxy-2-oxoglutarate aldolase: O6R05_01220.

[C10-C20 isoprenoid biosynthesis, bacteria (module M00364, complete in this genome)]
1. Dimethylallyl diphosphate + Isopentenyl diphosphate <=> Geranyl diphosphate. Dimethylallyl diphosphate + Isopentenyl diphosphate <=> Diphosphate + Geranyl diphosphate (R01658, EC 2.5.1.1). Catalysed by geranylgeranyl diphosphate synthase, type II: O6R05_03350.
2. Geranyl diphosphate + Isopentenyl diphosphate <=> trans,trans-Farnesyl diphosphate. Geranyl diphosphate + Isopentenyl diphosphate <=> Diphosphate + trans,trans-Farnesyl diphosphate (R02003, EC 2.5.1.10). Catalysed by geranylgeranyl diphosphate synthase, type II: O6R05_03350.
3. trans,trans-Farnesyl diphosphate + Isopentenyl diphosphate <=> Geranylgeranyl diphosphate. trans,trans-Farnesyl diphosphate + Isopentenyl diphosphate <=> Diphosphate + Geranylgeranyl diphosphate (R02061, EC 2.5.1.29). Catalysed by geranylgeranyl diphosphate synthase, type II: O6R05_03350.

[Phosphate acetyltransferase-acetate kinase pathway, acetyl-CoA => acetate (module M00579, complete in this genome)]
1. Acetyl-CoA <=> Acetyl phosphate. Acetyl-CoA + Orthophosphate <=> CoA + Acetyl phosphate (R00230, EC 2.3.1.8). Catalysed by phosphate acetyltransferase: pta (O6R05_00995).
2. Acetyl phosphate <=> Acetate. ATP + Acetate <=> ADP + Acetyl phosphate (R00315, EC 2.7.2.1). Catalysed by acetate kinase: O6R05_05895.

[Reductive pentose phosphate cycle (Calvin cycle) (module M00165, partly present)]
1. CO2 + D-Ribulose 1,5-bisphosphate <=> 3-Phospho-D-glycerate. Reaction R00024. No gene is listed for this step.
2. 3-Phospho-D-glycerate <=> 3-Phospho-D-glyceroyl phosphate. Reaction R01512 (O6R05_07395), as in step 3 of module M00002.
3. 3-Phospho-D-glyceroyl phosphate <=> D-Glyceraldehyde 3-phosphate. Reaction R01061 (gap), as in step 2 of module M00002.
4. D-Glyceraldehyde 3-phosphate <=> Glycerone phosphate. Reaction R01015 (tpiA), as in step 1 of module M00002.
5. D-Glyceraldehyde 3-phosphate + Glycerone phosphate <=> D-Fructose 1,6-bisphosphate. D-Fructose 1,6-bisphosphate <=> Glycerone phosphate + D-Glyceraldehyde 3-phosphate (R01068, EC 4.1.2.13). Catalysed by fructose-bisphosphate aldolase, class I: O6R05_00540; fructose-bisphosphate aldolase, class II: O6R05_05055.
6. D-Fructose 1,6-bisphosphate <=> D-Fructose 6-phosphate. D-Fructose 1,6-bisphosphate + H2O <=> D-Fructose 6-phosphate + Orthophosphate (R00762, EC 3.1.3.11). Catalysed by fructose-1,6-bisphosphatase II: glpX (O6R05_04265).
7. D-Fructose 6-phosphate + D-Glyceraldehyde 3-phosphate <=> D-Erythrose 4-phosphate + D-Xylulose 5-phosphate. Reaction R01067 (tkt), as in step 1 of module M00007.
8. D-Erythrose 4-phosphate + Glycerone phosphate <=> Sedoheptulose 1,7-bisphosphate. Sedoheptulose 1,7-bisphosphate <=> Glycerone phosphate + D-Erythrose 4-phosphate (R01829, EC 4.1.2.13). Catalysed by fructose-bisphosphate aldolase, class I: O6R05_00540; fructose-bisphosphate aldolase, class II: O6R05_05055.
9. From the product of step 7: D-Erythrose 4-phosphate + D-Fructose 6-phosphate <=> Sedoheptulose 7-phosphate + D-Glyceraldehyde 3-phosphate. Reaction R08575 (fsa), as in step 2 of module M00007.
10. From the product of step 8: Sedoheptulose 1,7-bisphosphate <=> Sedoheptulose 7-phosphate. Reaction R01845. No gene is listed for this step.
11. Sedoheptulose 7-phosphate + D-Glyceraldehyde 3-phosphate <=> D-Ribose 5-phosphate + D-Xylulose 5-phosphate. Reaction R01641 (tkt), as in step 3 of module M00007.
12. D-Ribose 5-phosphate <=> D-Ribulose 5-phosphate. Reaction R01056 (rpiB), as in step 5 of module M00007.
13. From the product of step 11: D-Xylulose 5-phosphate <=> D-Ribulose 5-phosphate. Reaction R01529 (rpe), as in step 4 of module M00007.
14. D-Ribulose 5-phosphate <=> D-Ribulose 1,5-bisphosphate. Reaction R01523. No gene is listed for this step.

[De novo purine biosynthesis, PRPP + glutamine => IMP (module M00048, partly present)]
1. 5-Phospho-alpha-D-ribose 1-diphosphate + L-Glutamine <=> 5-Phosphoribosylamine. 5-Phosphoribosylamine + Diphosphate + L-Glutamate <=> L-Glutamine + 5-Phospho-alpha-D-ribose 1-diphosphate + H2O (R01072, EC 2.4.2.14). Catalysed by amidophosphoribosyltransferase: purF (O6R05_06895).
2. 5-Phosphoribosylamine <=> 5'-Phosphoribosylglycinamide. ATP + 5-Phosphoribosylamine + Glycine <=> ADP + Orthophosphate + 5'-Phosphoribosylglycinamide (R04144, EC 6.3.4.13). Catalysed by phosphoribosylamine---glycine ligase: purD (O6R05_00255).
3. 5'-Phosphoribosylglycinamide <=> 5'-Phosphoribosyl-N-formylglycinamide. 10-Formyltetrahydrofolate + 5'-Phosphoribosylglycinamide <=> Tetrahydrofolate + 5'-Phosphoribosyl-N-formylglycinamide (R04325, EC 2.1.2.2). Catalysed by phosphoribosylglycinamide formyltransferase 1: O6R05_00250.
4. 5'-Phosphoribosyl-N-formylglycinamide <=> 2-(Formamido)-N1-(5'-phosphoribosyl)acetamidine. ATP + 5'-Phosphoribosyl-N-formylglycinamide + L-Glutamine + H2O <=> ADP + Orthophosphate + 2-(Formamido)-N1-(5'-phosphoribosyl)acetamidine + L-Glutamate (R04463, EC 6.3.5.3). Catalysed by phosphoribosylformylglycinamidine synthase: O6R05_06890.
5. 2-(Formamido)-N1-(5'-phosphoribosyl)acetamidine <=> Aminoimidazole ribotide. ATP + 2-(Formamido)-N1-(5'-phosphoribosyl)acetamidine <=> ADP + Orthophosphate + Aminoimidazole ribotide (R04208, EC 6.3.3.1). Catalysed by phosphoribosylformylglycinamidine cyclo-ligase: purM (O6R05_00245).
6. Aminoimidazole ribotide <=> 5-Carboxyamino-1-(5-phospho-D-ribosyl)imidazole. Reaction R07404. No gene is listed for this step.
7. 5-Carboxyamino-1-(5-phospho-D-ribosyl)imidazole <=> 1-(5-Phospho-D-ribosyl)-5-amino-4-imidazolecarboxylate (R07405, EC 5.4.99.18). Catalysed by 5-(carboxyamino)imidazole ribonucleotide mutase: purE (O6R05_00240).
8. 1-(5-Phospho-D-ribosyl)-5-amino-4-imidazolecarboxylate <=> 1-(5'-Phosphoribosyl)-5-amino-4-(N-succinocarboxamide)-imidazole. ATP + 1-(5-Phospho-D-ribosyl)-5-amino-4-imidazolecarboxylate + L-Aspartate <=> ADP + Orthophosphate + 1-(5'-Phosphoribosyl)-5-amino-4-(N-succinocarboxamide)-imidazole (R04591, EC 6.3.2.6). Catalysed by phosphoribosylaminoimidazole-succinocarboxamide synthase: O6R05_06900.
9. 1-(5'-Phosphoribosyl)-5-amino-4-(N-succinocarboxamide)-imidazole <=> 1-(5'-Phosphoribosyl)-5-amino-4-imidazolecarboxamide. 1-(5'-Phosphoribosyl)-5-amino-4-(N-succinocarboxamide)-imidazole <=> Fumarate + 1-(5'-Phosphoribosyl)-5-amino-4-imidazolecarboxamide (R04559, EC 4.3.2.2). Catalysed by adenylosuccinate lyase: purB (O6R05_06885).
10. 1-(5'-Phosphoribosyl)-5-amino-4-imidazolecarboxamide <=> 1-(5'-Phosphoribosyl)-5-formamido-4-imidazolecarboxamide. 10-Formyltetrahydrofolate + 1-(5'-Phosphoribosyl)-5-amino-4-imidazolecarboxamide <=> Tetrahydrofolate + 1-(5'-Phosphoribosyl)-5-formamido-4-imidazolecarboxamide (R04560, EC 2.1.2.3). Catalysed by phosphoribosylaminoimidazolecarboxamide formyltransferase / IMP cyclohydrolase: purH (O6R05_00260).
11. 1-(5'-Phosphoribosyl)-5-formamido-4-imidazolecarboxamide <=> IMP. IMP + H2O <=> 1-(5'-Phosphoribosyl)-5-formamido-4-imidazolecarboxamide (R01127, EC 3.5.4.10). Catalysed by phosphoribosylaminoimidazolecarboxamide formyltransferase / IMP cyclohydrolase: purH.

[Glycolysis (Embden-Meyerhof pathway), glucose => pyruvate (module M00001, partly present)]
1. alpha-D-Glucose <=> alpha-D-Glucose 6-phosphate. Reaction R01786 or R02189 or R09085. No gene is listed for this step.
2. alpha-D-Glucose 6-phosphate <=> D-Fructose 6-phosphate (R13199, EC 5.3.1.9). Catalysed by glucose-6-phosphate isomerase: O6R05_01570.
3. D-Fructose 6-phosphate <=> D-Fructose 1,6-bisphosphate. ATP + D-Fructose 6-phosphate <=> ADP + D-Fructose 1,6-bisphosphate (R00756, EC 2.7.1.11). Catalysed by 6-phosphofructokinase 1: pfkA (O6R05_07215).
4. D-Fructose 1,6-bisphosphate <=> Glycerone phosphate + D-Glyceraldehyde 3-phosphate. Reaction R01068 (O6R05_00540, O6R05_05055), as in step 5 of module M00165.
5. Glycerone phosphate <=> D-Glyceraldehyde 3-phosphate. Reaction R01015 (tpiA), as in step 1 of module M00002.
6. D-Glyceraldehyde 3-phosphate <=> 3-Phospho-D-glyceroyl phosphate. Reaction R01061 (gap), as in step 2 of module M00002.
7. 3-Phospho-D-glyceroyl phosphate <=> 3-Phospho-D-glycerate. Reaction R01512 (O6R05_07395), as in step 3 of module M00002.
8. 3-Phospho-D-glycerate <=> 2-Phospho-D-glycerate. Reaction R01518 (gpmI), as in step 4 of module M00002.
9. 2-Phospho-D-glycerate <=> Phosphoenolpyruvate. Reaction R00658 (eno), as in step 5 of module M00002.
10. Phosphoenolpyruvate <=> Pyruvate. Reaction R00200 (pyk), as in step 6 of module M00002.

[C5 isoprenoid biosynthesis, non-mevalonate pathway (module M00096, partly present)]
1. D-Glyceraldehyde 3-phosphate + Pyruvate <=> 1-Deoxy-D-xylulose 5-phosphate. Reaction R05636. No gene is listed for this step.
2. 1-Deoxy-D-xylulose 5-phosphate <=> 2-C-Methyl-D-erythritol 4-phosphate. Reaction R05688. No gene is listed for this step.
3. 2-C-Methyl-D-erythritol 4-phosphate <=> 4-(Cytidine 5'-diphospho)-2-C-methyl-D-erythritol. 2-C-Methyl-D-erythritol 4-phosphate + CTP <=> 4-(Cytidine 5'-diphospho)-2-C-methyl-D-erythritol + Diphosphate (R05633, EC 2.7.7.60). Catalysed by 2-C-methyl-D-erythritol 4-phosphate cytidylyltransferase: ispD (O6R05_04280).
4. 4-(Cytidine 5'-diphospho)-2-C-methyl-D-erythritol <=> 2-Phospho-4-(cytidine 5'-diphospho)-2-C-methyl-D-erythritol. 4-(Cytidine 5'-diphospho)-2-C-methyl-D-erythritol + ATP <=> 2-Phospho-4-(cytidine 5'-diphospho)-2-C-methyl-D-erythritol + ADP (R05634, EC 2.7.1.148). Catalysed by 4-diphosphocytidyl-2-C-methyl-D-erythritol kinase: ispE (O6R05_01430).
5. 2-Phospho-4-(cytidine 5'-diphospho)-2-C-methyl-D-erythritol <=> 2-C-Methyl-D-erythritol 2,4-cyclodiphosphate. 2-Phospho-4-(cytidine 5'-diphospho)-2-C-methyl-D-erythritol <=> 2-C-Methyl-D-erythritol 2,4-cyclodiphosphate + CMP (R05637, EC 4.6.1.12). Catalysed by 2-C-methyl-D-erythritol 2,4-cyclodiphosphate synthase: ispF (O6R05_04275).
6. 2-C-Methyl-D-erythritol 2,4-cyclodiphosphate <=> 1-Hydroxy-2-methyl-2-butenyl 4-diphosphate. 2-C-Methyl-D-erythritol 2,4-cyclodiphosphate + 2 Reduced ferredoxin <=> 1-Hydroxy-2-methyl-2-butenyl 4-diphosphate + H2O + 2 Oxidized ferredoxin (R08689, EC 1.17.7.1). Catalysed by (E)-4-hydroxy-3-methylbut-2-enyl-diphosphate synthase: ispG (O6R05_03745). Alternatively: 1-Hydroxy-2-methyl-2-butenyl 4-diphosphate + H2O + Oxidized flavodoxin <=> 2-C-Methyl-D-erythritol 2,4-cyclodiphosphate + Reduced flavodoxin (R10859, EC 1.17.7.3). Catalysed by (E)-4-hydroxy-3-methylbut-2-enyl-diphosphate synthase: ispG.
7. 1-Hydroxy-2-methyl-2-butenyl 4-diphosphate <=> Isopentenyl diphosphate. 1-Hydroxy-2-methyl-2-butenyl 4-diphosphate + 2 Reduced ferredoxin + 2 H+ <=> Isopentenyl diphosphate + 2 Oxidized ferredoxin + H2O (R05884, EC 1.17.7.4). Catalysed by 4-hydroxy-3-methylbut-2-en-1-yl diphosphate reductase: O6R05_03420.
8. Isopentenyl diphosphate <=> Dimethylallyl diphosphate (R01123, EC 5.3.3.2). Catalysed by isopentenyl-diphosphate Delta-isomerase: fni (O6R05_02485).

[Tryptophan biosynthesis, chorismate => tryptophan (module M00023, partly present)]
1. Chorismate <=> Anthranilate. Chorismate + Ammonia <=> Anthranilate + Pyruvate + H2O (R00985, EC 4.1.3.27). Catalysed by anthranilate synthase component II: O6R05_00190. Alternatively: Chorismate + L-Glutamine <=> Anthranilate + Pyruvate + L-Glutamate (R00986, EC 4.1.3.27). Catalysed by anthranilate synthase component II: O6R05_00190.
2. Anthranilate <=> N-(5-Phospho-D-ribosyl)anthranilate. N-(5-Phospho-D-ribosyl)anthranilate + Diphosphate <=> Anthranilate + 5-Phospho-alpha-D-ribose 1-diphosphate (R01073, EC 2.4.2.18). Catalysed by anthranilate phosphoribosyltransferase: trpD (O6R05_00185).
3. N-(5-Phospho-D-ribosyl)anthranilate <=> 1-(2-Carboxyphenylamino)-1-deoxy-D-ribulose 5-phosphate (R03509, EC 5.3.1.24). Catalysed by phosphoribosylanthranilate isomerase: O6R05_00175.
4. 1-(2-Carboxyphenylamino)-1-deoxy-D-ribulose 5-phosphate <=> Indoleglycerol phosphate. 1-(2-Carboxyphenylamino)-1-deoxy-D-ribulose 5-phosphate <=> Indoleglycerol phosphate + CO2 + H2O (R03508, EC 4.1.1.48). Catalysed by indole-3-glycerol phosphate synthase: trpC (O6R05_00180).
5. Indoleglycerol phosphate <=> L-Tryptophan. L-Serine + Indoleglycerol phosphate <=> L-Tryptophan + D-Glyceraldehyde 3-phosphate + H2O (R02722, EC 4.2.1.20). Catalysed by tryptophan synthase alpha chain: trpA (O6R05_00165); tryptophan synthase beta chain: trpB (O6R05_00170).

[De novo pyrimidine biosynthesis, glutamine (+ PRPP) => UMP (module M00051, partly present)]
1. L-Glutamine <=> Carbamoyl phosphate. Reaction R00575. No gene is listed for this step.
2. Carbamoyl phosphate <=> N-Carbamoyl-L-aspartate. Carbamoyl phosphate + L-Aspartate <=> Orthophosphate + N-Carbamoyl-L-aspartate (R01397, EC 2.1.3.2). Catalysed by aspartate carbamoyltransferase catalytic subunit: pyrB (O6R05_07250); aspartate carbamoyltransferase regulatory subunit: O6R05_07245.
3. N-Carbamoyl-L-aspartate <=> (S)-Dihydroorotate. (S)-Dihydroorotate + H2O <=> N-Carbamoyl-L-aspartate (R01993, EC 3.5.2.3). Catalysed by dihydroorotase: O6R05_07725.
4. (S)-Dihydroorotate <=> Orotate. (S)-Dihydroorotate + NAD+ <=> Orotate + H+ + NADH (R01869, EC 1.3.1.14). Catalysed by dihydroorotate dehydrogenase electron transfer subunit: O6R05_07240; dihydroorotate dehydrogenase (NAD+) catalytic subunit: O6R05_07235.
5. Orotate + 5-Phospho-alpha-D-ribose 1-diphosphate <=> Orotidine 5'-phosphate. Orotidine 5'-phosphate + Diphosphate <=> Orotate + 5-Phospho-alpha-D-ribose 1-diphosphate (R01870, EC 2.4.2.10). Catalysed by orotate phosphoribosyltransferase: pyrE (O6R05_05630).
6. Orotidine 5'-phosphate <=> UMP. Orotidine 5'-phosphate <=> UMP + CO2 (R00965, EC 4.1.1.23). Catalysed by orotidine-5'-phosphate decarboxylase: pyrF (O6R05_05635).

[Guanine ribonucleotide biosynthesis, IMP => GDP,GTP (module M00050, partly present)]
1. IMP <=> Xanthosine 5'-phosphate. IMP + NAD+ + H2O <=> Xanthosine 5'-phosphate + NADH + H+ (R01130, EC 1.1.1.205). Catalysed by IMP dehydrogenase: guaB (O6R05_00235).
2. Xanthosine 5'-phosphate <=> GMP. ATP + Xanthosine 5'-phosphate + Ammonia <=> AMP + Diphosphate + GMP (R01230, EC 6.3.5.2). Catalysed by GMP synthase (glutamine-hydrolysing): guaA (O6R05_02675). Alternatively: ATP + Xanthosine 5'-phosphate + L-Glutamine + H2O <=> AMP + Diphosphate + GMP + L-Glutamate (R01231, EC 6.3.5.2). Catalysed by GMP synthase (glutamine-hydrolysing): guaA.
3. GMP <=> GDP. ATP + GMP <=> ADP + GDP (R00332, EC 2.7.4.8). Catalysed by guanylate kinase: O6R05_00815, gmk (O6R05_04415).
4. GDP <=> GTP. Reaction R00330. No gene is listed for this step.

[Deoxyribonucleotide biosynthesis, ADP/GDP/CDP/UDP => dATP/dGTP/dCTP/dUTP (module M00053, partly present)]
1. ADP <=> dADP. dADP + Thioredoxin disulfide + H2O <=> Thioredoxin + ADP (R02017, EC 1.17.4.1). Catalysed by ribonucleoside-diphosphate reductase alpha chain: O6R05_04035; ribonucleoside-diphosphate reductase beta chain: O6R05_04030.
2. dADP <=> dATP. Reaction R01137. No gene is listed for this step.
3. New starting compound: GDP <=> dGDP. dGDP + Thioredoxin disulfide + H2O <=> GDP + Thioredoxin (R02019, EC 1.17.4.1). Catalysed by ribonucleoside-diphosphate reductase alpha chain: O6R05_04035; ribonucleoside-diphosphate reductase beta chain: O6R05_04030.
4. dGDP <=> dGTP. Reaction R01857. No gene is listed for this step.
5. New starting compound: CDP <=> dCDP. dCDP + Thioredoxin disulfide + H2O <=> Thioredoxin + CDP (R02024, EC 1.17.4.1). Catalysed by ribonucleoside-diphosphate reductase alpha chain: O6R05_04035; ribonucleoside-diphosphate reductase beta chain: O6R05_04030.
6. dCDP <=> dCTP. Reaction R02326. No gene is listed for this step.
7. New starting compound: UDP <=> dUDP. dUDP + Thioredoxin disulfide + H2O <=> Thioredoxin + UDP (R02018, EC 1.17.4.1). Catalysed by ribonucleoside-diphosphate reductase alpha chain: O6R05_04035; ribonucleoside-diphosphate reductase beta chain: O6R05_04030.
8. dUDP <=> dUTP. Reaction R02331. No gene is listed for this step.

[Pyrimidine deoxyribonucleotide biosynthesis, UDP => dTTP (module M00938, partly present)]
1. UDP <=> dUDP. Reaction R02018 (O6R05_04035, O6R05_04030), as in step 7 of module M00053.
2. dUDP <=> dUTP. Reaction R02331. No gene is listed for this step.
3. dUTP <=> dUMP. dUTP + H2O <=> dUMP + Diphosphate (R02100, EC 3.6.1.23). Catalysed by dUTP diphosphatase: dut (O6R05_03805).
4. dUMP <=> dTMP. 5,10-Methylenetetrahydrofolate + dUMP + NADPH + H+ <=> Tetrahydrofolate + dTMP + NADP+ (R06613, EC 2.1.1.148). Catalysed by thymidylate synthase (FAD): thyX (O6R05_05855).
5. dTMP <=> dTDP. ATP + dTMP <=> ADP + dTDP (R02094, EC 2.7.4.9). Catalysed by dTMP kinase: tmk (O6R05_07085).
6. dTDP <=> dTTP. Reaction R02093. No gene is listed for this step.

[Guanine ribonucleotide degradation, GMP => Urate (module M00959, partly present)]
1. GMP <=> Guanosine. GMP + H2O <=> Guanosine + Orthophosphate (R01227, EC 3.1.3.5). Catalysed by 5'/3'-nucleotidase: surE (O6R05_08135).
2. Guanosine <=> Guanine. Guanosine + Orthophosphate <=> Guanine + alpha-D-Ribose 1-phosphate (R02147, EC 2.4.2.1). Catalysed by purine-nucleoside phosphorylase: O6R05_03370, O6R05_06050; purine-nucleoside phosphorylase: deoD (O6R05_01755).
3. Guanine <=> Xanthine. Guanine + H2O <=> Xanthine + Ammonia (R01676, EC 3.5.4.3). Catalysed by guanine deaminase: O6R05_06350.
4. Xanthine <=> Urate. Xanthine + NAD+ + H2O <=> Urate + NADH + H+ (R02103, EC 1.17.1.4). Catalysed by xanthine dehydrogenase molybdenum-binding subunit: xdhA (O6R05_01800); xanthine dehydrogenase FAD-binding subunit: O6R05_00065, xdhB (O6R05_01805).

[Pyrimidine ribonucleotide biosynthesis, UMP => UDP/UTP,CDP/CTP (module M00052, partly present)]
1. UMP <=> UDP. ATP + UMP <=> ADP + UDP (R00158, EC 2.7.4.22). Catalysed by uridylate kinase: pyrH (O6R05_03720).
2. UDP <=> UTP. Reaction R00156. No gene is listed for this step.
3. UTP <=> CTP. ATP + UTP + Ammonia <=> ADP + Orthophosphate + CTP (R00571, EC 6.3.4.2). Catalysed by CTP synthase: O6R05_05875. Alternatively: ATP + UTP + L-Glutamine + H2O <=> ADP + Orthophosphate + CTP + L-Glutamate (R00573, EC 6.3.4.2). Catalysed by CTP synthase: O6R05_05875.
4. CTP <=> CDP. Reaction R00570. No gene is listed for this step.

[C1-unit interconversion, prokaryotes (module M00140, partly present)]
1. Tetrahydrofolate <=> 5,10-Methylenetetrahydrofolate. Reaction R00945. No gene is listed for this step.
2. 5,10-Methylenetetrahydrofolate <=> 5,10-Methenyltetrahydrofolate. 5,10-Methylenetetrahydrofolate + NADP+ <=> 5,10-Methenyltetrahydrofolate + NADPH (R01220, EC 1.5.1.5). Catalysed by methylenetetrahydrofolate dehydrogenase (NADP+) / methenyltetrahydrofolate cyclohydrolase: O6R05_02365.
3. 5,10-Methenyltetrahydrofolate <=> 10-Formyltetrahydrofolate. 5,10-Methenyltetrahydrofolate + H2O <=> 10-Formyltetrahydrofolate + H+ (R01655, EC 3.5.4.9). Catalysed by methylenetetrahydrofolate dehydrogenase (NADP+) / methenyltetrahydrofolate cyclohydrolase: O6R05_02365; methenyltetrahydrofolate cyclohydrolase: O6R05_01170.
4. 10-Formyltetrahydrofolate <=> Tetrahydrofolate. Tetrahydrofolate + Formate + ATP <=> ADP + Orthophosphate + 10-Formyltetrahydrofolate (R00943, EC 6.3.4.3). Catalysed by formate--tetrahydrofolate ligase: O6R05_01165.

[NAD biosynthesis, aspartate => quinolinate => NAD (module M00115, partly present)]
1. L-Aspartate <=> Iminoaspartate. Reaction R00481 or R07410 or R07407. No gene is listed for this step.
2. Iminoaspartate <=> Quinolinate. Reaction R04292. No gene is listed for this step.
3. Quinolinate <=> Nicotinate D-ribonucleotide. Nicotinate D-ribonucleotide + Diphosphate + CO2 <=> Quinolinate + 5-Phospho-alpha-D-ribose 1-diphosphate (R03348, EC 2.4.2.19). Catalysed by nicotinate-nucleotide pyrophosphorylase (carboxylating): nadC (O6R05_02975).
4. Nicotinate D-ribonucleotide <=> Deamino-NAD+. ATP + Nicotinate D-ribonucleotide <=> Diphosphate + Deamino-NAD+ (R03005, EC 2.7.7.18). Catalysed by nicotinate-nucleotide adenylyltransferase: nadD (O6R05_04165).
5. Deamino-NAD+ <=> NAD+. ATP + Deamino-NAD+ + Ammonia <=> AMP + Diphosphate + NAD+ (R00189, EC 6.3.1.5). Catalysed by NAD+ synthase: nadE (O6R05_04585).

[Methionine degradation (module M00035, partly present)]
1. L-Methionine <=> S-Adenosyl-L-methionine. Orthophosphate + Diphosphate + S-Adenosyl-L-methionine <=> ATP + L-Methionine + H2O (R00177, EC 2.5.1.6). Catalysed by S-adenosylmethionine synthetase: metK (O6R05_00855), O6R05_05330.
2. S-Adenosyl-L-methionine <=> S-Adenosyl-L-homocysteine. S-Adenosyl-L-methionine + DNA cytosine <=> S-Adenosyl-L-homocysteine + 5-Methylcytosine in DNA (R04858, EC 2.1.1.37). Catalysed by DNA (cytosine-5)-methyltransferase 1: O6R05_00915, dcm (O6R05_05320).
3. S-Adenosyl-L-homocysteine <=> L-Homocysteine. Reaction R00192. No gene is listed for this step.
4. L-Serine + L-Homocysteine <=> L-Cystathionine. Reaction R01290. No gene is listed for this step.

[Adenine ribonucleotide biosynthesis, IMP => ADP,ATP (module M00049, partly present)]
1. IMP <=> N6-(1,2-Dicarboxyethyl)-AMP. Reaction R01135. No gene is listed for this step.
2. N6-(1,2-Dicarboxyethyl)-AMP <=> AMP. N6-(1,2-Dicarboxyethyl)-AMP <=> Fumarate + AMP (R01083, EC 4.3.2.2). Catalysed by adenylosuccinate lyase: purB.
3. AMP <=> ADP. ATP + AMP <=> 2 ADP (R00127, EC 2.7.4.3). Catalysed by adenylate kinase: O6R05_06395.
4. ADP <=> ATP. Reaction R00331. No gene is listed for this step.

[UDP-Glc biosynthesis, Glc => UDP-Glc (module M00549, partly present)]
1. alpha-D-Glucose <=> alpha-D-Glucose 6-phosphate. Reaction R01786 or R02189. No gene is listed for this step.
2. alpha-D-Glucose 6-phosphate <=> D-Glucose 1-phosphate. D-Glucose 1-phosphate <=> alpha-D-Glucose 6-phosphate (R00959, EC 5.4.2.2). Catalysed by phosphoglucomutase: O6R05_06675.
